Pathway: Biosynthesis of nucleotide sugars - Porphyrobacter sp. YT40
KEGG pathway pot01250
Organism: Porphyrobacter sp. YT40 (Prokaryotes > Bacteria > Alphaproteobacteria > Porphyrobacter)
The steps and any description are KEGG's general ones. This genome's genes are matched to them by orthology.
Class: Pathway map

UDP-MurNAc biosynthesis, Fru-6P => UDP-MurNAc (module M00995, complete in this genome)
Step 1: D-Fructose 6-phosphate => D-Glucosamine 6-phosphate. L-Glutamine + D-Fructose 6-phosphate <=> L-Glutamate + D-Glucosamine 6-phosphate (R00768, EC 2.6.1.16). Catalysed by glutamine---fructose-6-phosphate transaminase (isomerizing): glmS (E2E27_14790).
Step 2: D-Glucosamine 6-phosphate => alpha-D-Glucosamine 1-phosphate. alpha-D-Glucosamine 1-phosphate <=> D-Glucosamine 6-phosphate (R02060, EC 5.4.2.10). Catalysed by phosphoglucosamine mutase: E2E27_00715.
Step 3: alpha-D-Glucosamine 1-phosphate => N-Acetyl-alpha-D-glucosamine 1-phosphate. Acetyl-CoA + alpha-D-Glucosamine 1-phosphate <=> CoA + N-Acetyl-alpha-D-glucosamine 1-phosphate (R05332, EC 2.3.1.157). Catalysed by bifunctional UDP-N-acetylglucosamine pyrophosphorylase / glucosamine-1-phosphate N-acetyltransferase: glmU (E2E27_08765).
Step 4: N-Acetyl-alpha-D-glucosamine 1-phosphate => UDP-N-acetyl-alpha-D-glucosamine. UTP + N-Acetyl-alpha-D-glucosamine 1-phosphate <=> Diphosphate + UDP-N-acetyl-alpha-D-glucosamine (R00416, EC 2.7.7.23). Catalysed by bifunctional UDP-N-acetylglucosamine pyrophosphorylase / glucosamine-1-phosphate N-acetyltransferase: glmU.
Step 5: UDP-N-acetyl-alpha-D-glucosamine => UDP-N-acetyl-3-(1-carboxyvinyl)-D-glucosamine. Phosphoenolpyruvate + UDP-N-acetyl-alpha-D-glucosamine <=> UDP-N-acetyl-3-(1-carboxyvinyl)-D-glucosamine + Orthophosphate (R00660, EC 2.5.1.7). Catalysed by UDP-N-acetylglucosamine 1-carboxyvinyltransferase: murA (E2E27_03000).
Step 6: UDP-N-acetyl-3-(1-carboxyvinyl)-D-glucosamine => UDP-N-acetylmuramate. UDP-N-acetylmuramate + NAD+ <=> UDP-N-acetyl-3-(1-carboxyvinyl)-D-glucosamine + NADH + H+ (R03191, EC 1.3.1.98). Catalysed by UDP-N-acetylmuramate dehydrogenase: murB (E2E27_15550). Alternatively: UDP-N-acetylmuramate + NADP+ <=> UDP-N-acetyl-3-(1-carboxyvinyl)-D-glucosamine + NADPH + H+ (R03192, EC 1.3.1.98). Catalysed by UDP-N-acetylmuramate dehydrogenase: murB.

dTDP-L-Rha biosynthesis, Glc-1P => dTDP-L-Rha (module M00793, complete in this genome)
Step 1: D-Glucose 1-phosphate => dTDP-glucose. dTTP + D-Glucose 1-phosphate <=> Diphosphate + dTDP-glucose (R02328, EC 2.7.7.24). Catalysed by glucose-1-phosphate thymidylyltransferase: rfbA (E2E27_05635).
Step 2: dTDP-glucose => dTDP-4-oxo-6-deoxy-D-glucose. dTDP-glucose <=> dTDP-4-oxo-6-deoxy-D-glucose + H2O (R06513, EC 4.2.1.46). Catalysed by dTDP-glucose 4,6-dehydratase: rfbB (E2E27_05655).
Step 3: dTDP-4-oxo-6-deoxy-D-glucose <=> dTDP-4-dehydro-beta-L-rhamnose (R06514, EC 5.1.3.13). Catalysed by dTDP-4-dehydrorhamnose 3,5-epimerase: rfbC (E2E27_05640).
Step 4: dTDP-4-dehydro-beta-L-rhamnose => dTDP-L-rhamnose. dTDP-L-rhamnose + NADP+ <=> dTDP-4-dehydro-beta-L-rhamnose + NADPH + H+ (R02777, EC 1.1.1.133). Catalysed by dTDP-4-dehydrorhamnose reductase: rfbD (E2E27_05650).

UDP-Glc biosynthesis, Glc => UDP-Glc (module M00549, complete in this genome)
Step 1: alpha-D-Glucose => alpha-D-Glucose 6-phosphate. ATP + alpha-D-Glucose <=> ADP + alpha-D-Glucose 6-phosphate (R01786, EC 2.7.1.2). Catalysed by glucokinase: E2E27_16135.
Step 2: alpha-D-Glucose 6-phosphate => D-Glucose 1-phosphate. D-Glucose 1-phosphate <=> alpha-D-Glucose 6-phosphate (R00959, EC 5.4.2.2). Catalysed by phosphoglucomutase: E2E27_04445.
Step 3: D-Glucose 1-phosphate => UDP-glucose. UTP + D-Glucose 1-phosphate <=> Diphosphate + UDP-glucose (R00289, EC 2.7.7.9). Catalysed by UTP--glucose-1-phosphate uridylyltransferase: E2E27_02995.

GDP-Man biosynthesis, Fru-6P => GDP-Man (module M01000, complete in this genome)
Step 1: D-Fructose 6-phosphate <=> D-Mannose 6-phosphate. D-Mannose 6-phosphate <=> D-Fructose 6-phosphate (R00772, EC 5.3.1.8). Catalysed by mannose-6-phosphate isomerase: E2E27_01295.
Step 2: D-Mannose 6-phosphate <=> D-Mannose 1-phosphate (R01818, EC 5.4.2.8). Catalysed by phosphomannomutase: E2E27_04125.
Step 3: D-Mannose 1-phosphate => GDP-mannose. GTP + D-Mannose 1-phosphate <=> Diphosphate + GDP-mannose (R00885, EC 2.7.7.13). Catalysed by mannose-1-phosphate guanylyltransferase: E2E27_01300.

UDP-GlcA/GalA biosynthesis, UDP-Glc => UDP-GlcA => UDP-GalA (module M00999, complete in this genome)
Step 1: UDP-glucose => UDP-glucuronate. UDP-glucose + H2O + 2 NAD+ <=> UDP-glucuronate + 2 NADH + 2 H+ (R00286, EC 1.1.1.22). Catalysed by UDPglucose 6-dehydrogenase: E2E27_06955.
Step 2: UDP-glucuronate <=> UDP-D-galacturonate (R01385, EC 5.1.3.6). Catalysed by UDP-glucuronate 4-epimerase: E2E27_03495.

UDP-ManNAcA biosynthesis, UDP-GlcNAc => UDP-ManNAcA (module M01014, complete in this genome)
Step 1: UDP-N-acetyl-alpha-D-glucosamine <=> UDP-N-acetyl-D-mannosamine (R00420, EC 5.1.3.14). Catalysed by UDP-N-acetylglucosamine 2-epimerase (non-hydrolysing): E2E27_05735.
Step 2: UDP-N-acetyl-D-mannosamine => UDP-N-acetyl-D-mannosaminouronate. UDP-N-acetyl-D-mannosamine + 2 NAD+ + H2O <=> UDP-N-acetyl-D-mannosaminouronate + 2 NADH + 2 H+ (R03317, EC 1.1.1.336). Catalysed by UDP-N-acetyl-D-mannosaminuronic acid dehydrogenase: wecC (E2E27_05740).

UDP-GalNAcA biosynthesis, UDP-GlcNAc => UDP-GalNAcA (module M01036, partly present)
Step 1: UDP-N-acetyl-alpha-D-glucosamine => UDP-N-acetyl-2-amino-2-deoxy-D-glucuronate. UDP-N-acetyl-alpha-D-glucosamine + 2 NAD+ + H2O <=> UDP-N-acetyl-2-amino-2-deoxy-D-glucuronate + 2 NADH + 2 H+ (R00421, EC 1.1.1.136). Catalysed by UDP-N-acetyl-D-glucosamine/UDP-N-acetyl-D-galactosamine dehydrogenase: E2E27_03485.
Step 2: UDP-N-acetyl-2-amino-2-deoxy-D-glucuronate <=> UDP-N-acetyl-D-galactosaminuronic acid. Reaction R08706. No gene is listed for this step.
Step 3: From the substrate of step 1: UDP-N-acetyl-alpha-D-glucosamine <=> UDP-N-acetyl-D-galactosamine. Reaction R00418. No gene is listed for this step.
Step 4: UDP-N-acetyl-D-galactosamine => UDP-N-acetyl-D-galactosaminuronic acid. UDP-N-acetyl-D-galactosamine + 2 NAD+ + H2O <=> UDP-N-acetyl-D-galactosaminuronic acid + 2 NADH + 2 H+ (R06894, EC 1.1.1.-). Catalysed by UDP-N-acetyl-D-glucosamine/UDP-N-acetyl-D-galactosamine dehydrogenase: E2E27_03485.

UDP-MurNAc biosynthesis, anhMurNAc => UDP-MurNAc (module M00996, partly present)
Step 1: 1,6-Anhydro-N-acetyl-beta-muramate => N-Acetylmuramic acid 6-phosphate. Reaction R12755. No gene is listed for this step.
Step 2: N-Acetylmuramic acid 6-phosphate => N-Acetylmuramate. Reaction R11785. No gene is listed for this step.
Step 3: N-Acetylmuramate => N-Acetylmuramic acid alpha-1-phosphate. N-Acetylmuramate + ATP <=> N-Acetylmuramic acid alpha-1-phosphate + ADP (R11024, EC 2.7.1.221). Catalysed by N-acetylmuramate 1-kinase: E2E27_13045.
Step 4: N-Acetylmuramic acid alpha-1-phosphate => UDP-N-acetylmuramate. N-Acetylmuramic acid alpha-1-phosphate + UTP <=> UDP-N-acetylmuramate + Diphosphate (R11025, EC 2.7.7.99). Catalysed by N-acetyl-alpha-D-muramate 1-phosphate uridylyltransferase: E2E27_13040.

Further reactions
  alpha-D-Galactose => alpha-D-Galactose 1-phosphate. ATP + alpha-D-Galactose <=> ADP + alpha-D-Galactose 1-phosphate (R01092, EC 2.7.1.6). Catalysed by galactokinase: E2E27_06080.
  UDP-glucose <=> UDP-alpha-D-galactose (R00291, EC 5.1.3.2). Catalysed by UDP-glucose 4-epimerase: galE (E2E27_00195).
  D-Glucose 1-phosphate => ADP-glucose. ATP + D-Glucose 1-phosphate <=> Diphosphate + ADP-glucose (R00948, EC 2.7.7.27). Catalysed by glucose-1-phosphate adenylyltransferase: glgC (E2E27_04455).
  GDP-mannose => GDP-D-mannuronate. GDP-mannose + H2O + 2 NAD+ <=> GDP-D-mannuronate + 2 NADH + 2 H+ (R00880, EC 1.1.1.132). Catalysed by GDP-mannose 6-dehydrogenase: E2E27_01460.
  alpha-D-Glucose 6-phosphate <=> D-Fructose 6-phosphate (R13199, EC 5.3.1.9). Catalysed by glucose-6-phosphate isomerase: E2E27_13250.
  N-Acetyl-D-glucosamine => N-Acetyl-alpha-D-glucosamine 1-phosphate. N-Acetyl-D-glucosamine + ATP <=> N-Acetyl-alpha-D-glucosamine 1-phosphate + ADP (R08968, EC 2.7.1.162, 2.7.1.-). Catalysed by N-acetylmuramate 1-kinase: E2E27_13045.
  D-Fructose => D-Fructose 6-phosphate. ATP + D-Fructose <=> ADP + D-Fructose 6-phosphate (R00760, EC 2.7.1.4). Catalysed by fructokinase: E2E27_16175.

Modules complete in this genome
  UDP-Glc biosynthesis, Glc => UDP-Glc (M00549)
  dTDP-L-Rha biosynthesis, Glc-1P => dTDP-L-Rha (M00793)
  UDP-GlcNAc biosynthesis, prokaryotes, Fru-6P => UDP-GlcNAc (M00909)
  UDP-MurNAc biosynthesis, Fru-6P => UDP-MurNAc (M00995)
  UDP-GlcA/GalA biosynthesis, UDP-Glc => UDP-GlcA => UDP-GalA (M00999)
  UDP-ManNAcA biosynthesis, UDP-GlcNAc => UDP-ManNAcA (M01014)
  GDP-Man biosynthesis, Fru-6P => GDP-Man (M01000)
